tarmodssss (hongzhonglu/AlphaGEM): Transport [c, gm]
Organism: Saccharomyces cerevisiae S288C
6 reactions.

1. H2O transport, cytoplasm-Golgi membrane
   H2O [cytosol] ⇌ H2O [gm]

2. phosphate transport, cytoplasm-Golgi membrane
   phosphate [cytosol] ⇌ phosphate [gm]

3. H+ transport, cytoplasm-Golgi membrane
   H+ [cytosol] ⇌ H+ [gm]

4. carbon dioxide transport, cytoplasm-Golgi membrane
   CO2 [cytosol] ⇌ CO2 [gm]

5. ATP transport, cytoplasm-Golgi membrane
   ATP [cytosol] ⇌ ATP [gm]

6. ADP transport, cytoplasm-Golgi membrane
   ADP [cytosol] ⇌ ADP [gm]